One subsystem of Gut microbiome atlas model msp_0048, a genome-scale metabolic model of [Eubacterium] sp. CAG:38 (metagenomic species pangenome msp_0048): 15 reactions.
The model file names no subsystems; reactions are grouped by the subsystem or pathway that their identifiers have in BiGG, VMH, KEGG or MetaCyc, so a group may be only a fragment of its pathway.

- ATP + PRPP → PPi + Phosphoribosyl-ATP in the cytosol. 1-(5-Phospho-D-ribosyl)-ATP:pyrophosphate phosphoribosyl-transferase (EC 2.4.2.17), no gene assigned.
- H2O + Phosphoribosyl-ATP → PPi + Phosphoribosyl-AMP in the cytosol. Phosphoribosyl-ATP pyrophosphohydrolase (EC 3.6.1.31), no gene assigned.
- H2O + Phosphoribosyl-AMP ⇌ phosphoribosylformiminoaicar-phosphate in the cytosol. 1-(5-phospho-D-ribosyl)-AMP 1,6-hydrolase (EC 3.5.4.19), no gene assigned.
- phosphoribosylformiminoaicar-phosphate ⇌ phosphoribulosylformimino-AICAR-phosphate in the cytosol. N-(5'-Phospho-D-ribosylformimino)-5-amino-1- (EC 5.3.1.16), no gene assigned.
- L-Glutamine + phosphoribulosylformimino-AICAR-phosphate → L-Glutamate + H+ + D-erythro-imidazol-glycerol-phosphate + AICAR in the cytosol. Imidazole-glycerol-3-phosphate synthase (EC 2.4.2.-, 4.1.3.-, 4.3.2.10), no gene assigned.
- L-Glutamate + Formamide → H2O + N-Formimino-L-glutamate in the cytosol. N-Formimino-L-glutamate formiminohydrolase (EC 3.5.3.8), no gene assigned.
- L-Glutamate + 5-Formiminotetrahydrofolate ⇌ Tetrahydrofolate + N-Formimino-L-glutamate in the cytosol. 5-Formiminotetrahydrofolate:L-glutamate N-formiminotransferase (EC 2.1.2.5), no gene assigned.
- 2-Oxoglutarate + L-histidinol-phosphate ⇌ L-Glutamate + imidazole acetol-phosphate in the cytosol. 5-Amino-2-oxopentanoate:2-oxoglutarate aminotransferase (EC 2.6.1.9), no gene assigned.
- D-erythro-imidazol-glycerol-phosphate → H2O + imidazole acetol-phosphate in the cytosol. D-erythro-1-(Imidazol-4-yl)glycerol 3-phosphate hydro-lyase (EC 4.2.1.19), no gene assigned.
- ATP + beta-Alanine + L-Histidine → PPi + AMP + Carnosine in the cytosol. L-Histidine:beta-alanine ligase (AMP-forming) (EC 6.3.2.11), no gene assigned.
- L-Histidine ⇌ NH3 + Urocanate in the cytosol. L-Histidine ammonia-lyase (EC 4.3.1.3), no gene assigned.
- H2O + 4-Imidazolone-5-propanoate → N-Formimino-L-glutamate in the cytosol. 4-imidazolone-5-propanoate amidohydrolase (EC 3.5.2.7), no gene assigned.
- H2O + L-histidinol-phosphate → Phosphate + H+ + L-Histidinol in the cytosol. L-Histidinol-phosphate phosphohydrolase (EC 3.1.3.15), no gene assigned.
- ATP + beta-Alanine + 1-Methylhistidine → PPi + AMP + Anserine in the cytosol. N(pai)-Methyl-L-histidine:beta-alanine ligase (AMP-forming) (EC 3.4.13.20, 6.3.2.11), no gene assigned.
- H2O + NAD + Imidazole acetaldehyde → NADH + 2 H+ + 4-Imidazoleacetate in the cytosol. Imidazole acetaldehyde:NAD+ oxidoreductase (EC 1.2.1.3), no gene assigned.

Subsystem: Histidine metabolism